TCA Cycle (SMP0511728)

Organism: Campylobacter jejuni subsp. jejuni NCTC 11168
Category: Metabolite Pathway / Metabolic
Propagated by homology from SMP0000802

Description
The citric acid cycle (also named tricarboxylic acid (TCA) cycle or the Krebs cycle), is a collection of 9 enzyme-catalyzed chemical reactions that occur in all living cells undergoing aerobic respiration. The citric acid cycle itself was officially identified in 1937 by Hans Adolf Krebs, who received the Nobel Prize for this discovery in 1953. In eukaryotes, the citric acid cycle occurs in the mitochondria. In prokaryotes, the TCA cycle occurs in the cytoplasm. The TCA cycle starts with acetyl-CoA, which is the “fuel†for the entire cycle. This important molecule comes from the breakdown of glycogen (a stored form of glucose), fats, and many amino acids. At beginning, acetyl-CoA first transfers its 2-carbon acetyl group to the 4-carbon acceptor compound called oxaloacetate to form the 6-carbon compound (citrate) for which the cycle is named. The resulting citrate will have numbers of chemical transformations, whereby it loses one carboxyl group (leading to the 5-carbon compound called alpha-ketoglutarate) and then a second carboxyl group (leading to the 4-carbon compound called succinate). Succinate molecule is further oxidized to fumarate, then malate and finally oxaloacetate. The regeneration of the 4-carbon oxaloacetate, allows the TCA cycle to continue. Oxidation step generates energy that is transferring energy-rich electrons for NAD+ to form NADH in TCA cycle. Each acetyl group will generate 3 NADH in TCA cycle.